One subsystem of AGORA2 Citrobacter sp A1, a genome-scale metabolic model of Citrobacter sp A1, version 2.01: 10 reactions and 12 genes.

reaction | equation | compartment | EC | gene rule | PMID
glutamate racemase | D-Glutamate ⇌ L-glutamate | cytosol | 5.1.1.3 | WYG_RS08075 | -
L-Alanine Transaminase | 2-Oxoglutarate + L-alanine ⇌ L-glutamate + Pyruvate | cytosol | 2.6.1.2 | - | -
Glutamine Synthetase | ATP + L-glutamate + Ammonium → ADP + L-glutamine + H+ + phosphate | cytosol | 6.3.1.2 | WYG_RS08575 | -
glutaminase | L-glutamine + H2O → L-glutamate + Ammonium | cytosol | 1.4.1.13, 1.4.7.1, 3.5.1.2, 3.5.1.38, 4.3.3.6, 6.3.4.2, 6.3.5.2, 6.3.5.4, 6.3.5.5 | WYG_RS02845 or WYG_RS21940 | -
glutamate dehydrogenase (NAD) | L-glutamate + H2O + NAD+ → 2-Oxoglutarate + H+ + NADH + Ammonium | cytosol | 1.4.1.4 | WYG_RS10750 | -
4-aminobutyrate transaminase | 4-Aminobutanoate + 2-Oxoglutarate → L-glutamate + Succinic semialdehyde | cytosol | 2.6.1.19 | WYG_RS04945 or WYG_RS15905 | -
glutamate dehydrogenase (NADP) | L-glutamate + H2O + NADP+ ⇌ 2-Oxoglutarate + H+ + NADPH + Ammonium | cytosol | 1.4.1.4 | WYG_RS19645 or WYG_RS10750 | -
L-Glutamate:NADP+ oxidoreductase (transaminating) | 2 L-glutamate + NADP+ ⇌ 2-Oxoglutarate + L-glutamine + H+ + NADPH | cytosol | 1.4.1.13 | WYG_RS19100 and (WYG_RS23100 or WYG_RS19095) | -
1-pyrroline-5-carboxylate dehydrogenase | 1-Pyrroline-5-carboxylate + 2 H2O + NAD+ → L-glutamate + H+ + NADH | cytosol | 1.5.1.12 | WYG_RS20650 | -
1-pyrroline-5-carboxylate dehydrogenase | L-Glutamate 5-semialdehyde + H2O + NAD+ → L-glutamate + 2 H+ + NADH | cytosol | 1.5.1.12 | WYG_RS20650 | -

Genes: WYG_RS04945, WYG_RS15905, WYG_RS08575, WYG_RS10750, WYG_RS19645, WYG_RS02845, WYG_RS21940, WYG_RS19100, WYG_RS23100, WYG_RS19095, WYG_RS08075, WYG_RS20650

Subsystem: Glutamate metabolism